Lactobacillus jensenii 27-2-CHN (Tjmoutinho/Lactobacillus): D-Glutamine and D-glutamate metabolism
Organism: Lactobacillus jensenii
3 reactions and 2 genes.
The model file names no subsystems; reactions are grouped by the subsystem or pathway that their identifiers have in BiGG, VMH, KEGG or MetaCyc, so a group may be only a fragment of its pathway.

reaction | equation | compartment | EC | gene rule | PMID
rxn00193_c: glutamate racemase | L-Glutamate ⇌ D-Glutamate | cytosol | 5.1.1.3 | 575606_._3_._peg_._1422 | -
rxn02008_c: UDP-N-acetylmuramoyl-L-alanine:D-glutamate ligase(ADP-forming) | ATP + D-Glutamate + UDP-N-acetylmuramoyl-L-alanine → ADP + Phosphate + H+ + UDP-N-acetylmuramoyl-L-alanyl-D-glutamate | cytosol | 6.3.2.9 | 575606_._3_._peg_._658 | -
rxn02286_c: UDP-N-acetylmuramate:L-alanine ligase (ADP-forming) | ATP + L-Alanine + UDP-MurNAc → ADP + Phosphate + H+ + UDP-N-acetylmuramoyl-L-alanine | cytosol | 6.3.2.8 | - | -

Genes: 575606_._3_._peg_._658, 575606_._3_._peg_._1422